Glutamate metabolism in an organism or community that the file does not name
Subsystem of BbigeminaBOND (maureencarey/paradigm), a genome-scale metabolic model of an organism or community that the file does not name. It holds 5 reactions and 6 genes.
The model file names no subsystems; reactions are grouped by the subsystem or pathway that their identifiers have in BiGG, VMH, KEGG or MetaCyc, so a group may be only a fragment of its pathway.

reaction | equation | compartment | EC | gene rule | PMID
UDPACGLP: UDP N acetylglucosamine diphosphorylase | N-Acetyl-D-glucosamine 1-phosphate + H+ + UTP => Diphosphate + UDP-N-acetyl-D-galactosamine | cytosol | 2.7.7.23 | BBBOND_0207835-t26_1-p1 | -
GLNTRAT: Glutamyl-tRNA(Gln) amidotransferase | ATP + L-Glutamine + L-Glutamyl-tRNA(Gln) + H2O => ADP + L-Glutaminyl-tRNA(Gln) + L-Glutamate + H+ + Phosphate | cytosol | 6.3.5.7 | (BBBOND_0300180-t26_1-p1 and BBBOND_0313520-t26_1-p1) or BBBOND_0313520-t26_1-p1 | -
GLUDxi: Glutamate dehydrogenase  NAD | L-Glutamate + H2O + Nicotinamide adenine dinucleotide => 2-Oxoglutarate + H+ + Nicotinamide adenine dinucleotide - reduced + Ammonium | cytosol | 1.4.1.4, 1.4.1.3, 1.4.1.2 | BBBOND_0108050-t26_1-p1 or BBBOND_0313440-t26_1-p1 | -
GLUSy: Glutamate synthase (NADPH) | 2-Oxoglutarate + L-Glutamine + H+ + Nicotinamide adenine dinucleotide phosphate - reduced => 2 L-Glutamate + Nicotinamide adenine dinucleotide phosphate | cytosol | 1.4.1.13 | BBBOND_0301040-t26_1-p1 | -
GLUDy: Glutamate dehydrogenase (NADP) | L-Glutamate + H2O + Nicotinamide adenine dinucleotide phosphate => 2-Oxoglutarate + H+ + Nicotinamide adenine dinucleotide phosphate - reduced + Ammonium | cytosol | 1.4.1.4, 1.4.1.3, 1.4.1.13 | BBBOND_0108050-t26_1-p1 | -

Genes: BBBOND_0301040-t26_1-p1, BBBOND_0108050-t26_1-p1, BBBOND_0313440-t26_1-p1, BBBOND_0207835-t26_1-p1, BBBOND_0300180-t26_1-p1, BBBOND_0313520-t26_1-p1